A KEGG organism pathway
Organism: Streptococcus oriscaviae (Prokaryotes > Bacteria > Bacilli > Streptococcus)
Projected from a reference pathway through KEGG orthologs, so not all of it need apply to this organism.

[Reaction sequence 1]
1) Acetyl-[acyl-carrier protein] + Malonyl-[acyl-carrier protein] => Acetoacetyl-[acp]. Acetyl-[acyl-carrier protein] + Malonyl-[acyl-carrier protein] <=> Acetoacetyl-[acp] + CO2 + Acyl-carrier protein (R04355, EC 2.3.1.179). Catalysed by 3-oxoacyl-[acyl-carrier-protein] synthase II: fabF (INT76_05085).
2) Acetoacetyl-[acp] => (3R)-3-Hydroxybutanoyl-[acyl-carrier protein]. (3R)-3-Hydroxybutanoyl-[acyl-carrier protein] + NADP+ <=> Acetoacetyl-[acp] + NADPH + H+ (R04533, EC 1.1.1.100). Catalysed by 3-oxoacyl-[acyl-carrier protein] reductase: INT76_04005, fabG (INT76_05090).
3) (3R)-3-Hydroxybutanoyl-[acyl-carrier protein] => But-2-enoyl-[acyl-carrier protein]. (3R)-3-Hydroxybutanoyl-[acyl-carrier protein] <=> But-2-enoyl-[acyl-carrier protein] + H2O (R04428, EC 4.2.1.59). Catalysed by 3-hydroxyacyl-[acyl-carrier-protein] dehydratase: fabZ (INT76_05075).
4) But-2-enoyl-[acyl-carrier protein] => Butyryl-[acp]. Butyryl-[acp] + NAD+ <=> But-2-enoyl-[acyl-carrier protein] + NADH + H+ (R04429, EC 1.3.1.9). Catalysed by enoyl-[acyl-carrier protein] reductase II: fabK (INT76_05100).
5) Butyryl-[acp] + Malonyl-[acyl-carrier protein] => 3-Oxohexanoyl-[acp]. Butyryl-[acp] + Malonyl-[acyl-carrier protein] <=> 3-Oxohexanoyl-[acp] + CO2 + Acyl-carrier protein (R04952, EC 2.3.1.179). Catalysed by 3-oxoacyl-[acyl-carrier-protein] synthase II: fabF.
6) 3-Oxohexanoyl-[acp] => (3R)-3-Hydroxyhexanoyl-[acyl-carrier protein]. (3R)-3-Hydroxyhexanoyl-[acyl-carrier protein] + NADP+ <=> 3-Oxohexanoyl-[acp] + NADPH + H+ (R04953, EC 1.1.1.100). Catalysed by 3-oxoacyl-[acyl-carrier protein] reductase: INT76_04005, fabG.
7) (3R)-3-Hydroxyhexanoyl-[acyl-carrier protein] => trans-Hex-2-enoyl-[acp]. (3R)-3-Hydroxyhexanoyl-[acyl-carrier protein] <=> trans-Hex-2-enoyl-[acp] + H2O (R04954, EC 4.2.1.59). Catalysed by 3-hydroxyacyl-[acyl-carrier-protein] dehydratase: fabZ.
8) trans-Hex-2-enoyl-[acp] => Hexanoyl-[acp]. Hexanoyl-[acp] + NAD+ <=> trans-Hex-2-enoyl-[acp] + NADH + H+ (R04955, EC 1.3.1.9). Catalysed by enoyl-[acyl-carrier protein] reductase II: fabK.
9) Hexanoyl-[acp] + Malonyl-[acyl-carrier protein] => 3-Oxooctanoyl-[acp]. Hexanoyl-[acp] + Malonyl-[acyl-carrier protein] <=> 3-Oxooctanoyl-[acp] + CO2 + Acyl-carrier protein (R04957, EC 2.3.1.179). Catalysed by 3-oxoacyl-[acyl-carrier-protein] synthase II: fabF.
10) 3-Oxooctanoyl-[acp] => (3R)-3-Hydroxyoctanoyl-[acyl-carrier protein]. (3R)-3-Hydroxyoctanoyl-[acyl-carrier protein] + NADP+ <=> 3-Oxooctanoyl-[acp] + NADPH + H+ (R04536, EC 1.1.1.100). Catalysed by 3-oxoacyl-[acyl-carrier protein] reductase: INT76_04005, fabG.
11) (3R)-3-Hydroxyoctanoyl-[acyl-carrier protein] => trans-Oct-2-enoyl-[acp]. (3R)-3-Hydroxyoctanoyl-[acyl-carrier protein] <=> trans-Oct-2-enoyl-[acp] + H2O (R04537, EC 4.2.1.59). Catalysed by 3-hydroxyacyl-[acyl-carrier-protein] dehydratase: fabZ.
12) trans-Oct-2-enoyl-[acp] => Octanoyl-[acp]. Octanoyl-[acp] + NAD+ <=> trans-Oct-2-enoyl-[acp] + NADH + H+ (R04958, EC 1.3.1.9). Catalysed by enoyl-[acyl-carrier protein] reductase II: fabK.
13) Octanoyl-[acp] + Malonyl-[acyl-carrier protein] => 3-Oxodecanoyl-[acp]. Octanoyl-[acp] + Malonyl-[acyl-carrier protein] <=> 3-Oxodecanoyl-[acp] + CO2 + Acyl-carrier protein (R04960, EC 2.3.1.179). Catalysed by 3-oxoacyl-[acyl-carrier-protein] synthase II: fabF.
14) 3-Oxodecanoyl-[acp] => (3R)-3-Hydroxydecanoyl-[acyl-carrier protein]. (3R)-3-Hydroxydecanoyl-[acyl-carrier protein] + NADP+ <=> 3-Oxodecanoyl-[acp] + NADPH (R04534, EC 1.1.1.100). Catalysed by 3-oxoacyl-[acyl-carrier protein] reductase: INT76_04005, fabG.
15) (3R)-3-Hydroxydecanoyl-[acyl-carrier protein] => trans-Dec-2-enoyl-[acp]. (3R)-3-Hydroxydecanoyl-[acyl-carrier protein] <=> trans-Dec-2-enoyl-[acp] + H2O (R04535, EC 4.2.1.59). Catalysed by 3-hydroxyacyl-[acyl-carrier-protein] dehydratase: fabZ.
16) trans-Dec-2-enoyl-[acp] => Decanoyl-[acp]. Decanoyl-[acp] + NAD+ <=> trans-Dec-2-enoyl-[acp] + NADH + H+ (R04961, EC 1.3.1.9). Catalysed by enoyl-[acyl-carrier protein] reductase II: fabK.
17) Decanoyl-[acp] + Malonyl-[acyl-carrier protein] => 3-Oxododecanoyl-[acp]. Decanoyl-[acp] + Malonyl-[acyl-carrier protein] <=> 3-Oxododecanoyl-[acp] + CO2 + Acyl-carrier protein (R04963, EC 2.3.1.179). Catalysed by 3-oxoacyl-[acyl-carrier-protein] synthase II: fabF.
18) 3-Oxododecanoyl-[acp] => (3R)-3-Hydroxydodecanoyl-[acyl-carrier protein]. (3R)-3-Hydroxydodecanoyl-[acyl-carrier protein] + NADP+ <=> 3-Oxododecanoyl-[acp] + NADPH + H+ (R04964, EC 1.1.1.100). Catalysed by 3-oxoacyl-[acyl-carrier protein] reductase: INT76_04005, fabG.
19) (3R)-3-Hydroxydodecanoyl-[acyl-carrier protein] => trans-Dodec-2-enoyl-[acp]. (3R)-3-Hydroxydodecanoyl-[acyl-carrier protein] <=> trans-Dodec-2-enoyl-[acp] + H2O (R04965, EC 4.2.1.59). Catalysed by 3-hydroxyacyl-[acyl-carrier-protein] dehydratase: fabZ.
20) trans-Dodec-2-enoyl-[acp] => Dodecanoyl-[acyl-carrier protein]. Dodecanoyl-[acyl-carrier protein] + NAD+ <=> trans-Dodec-2-enoyl-[acp] + NADH + H+ (R04724, EC 1.3.1.9). Catalysed by enoyl-[acyl-carrier protein] reductase II: fabK.
21) Dodecanoyl-[acyl-carrier protein] + Malonyl-[acyl-carrier protein] => 3-Oxotetradecanoyl-[acp]. Dodecanoyl-[acyl-carrier protein] + Malonyl-[acyl-carrier protein] <=> 3-Oxotetradecanoyl-[acp] + CO2 + Acyl-carrier protein (R04726, EC 2.3.1.179). Catalysed by 3-oxoacyl-[acyl-carrier-protein] synthase II: fabF.
22) 3-Oxotetradecanoyl-[acp] => (3R)-3-Hydroxytetradecanoyl-[acyl-carrier protein]. (3R)-3-Hydroxytetradecanoyl-[acyl-carrier protein] + NADP+ <=> 3-Oxotetradecanoyl-[acp] + NADPH + H+ (R04566, EC 1.1.1.100). Catalysed by 3-oxoacyl-[acyl-carrier protein] reductase: INT76_04005, fabG.
23) (3R)-3-Hydroxytetradecanoyl-[acyl-carrier protein] => trans-Tetradec-2-enoyl-[acp]. (3R)-3-Hydroxytetradecanoyl-[acyl-carrier protein] <=> trans-Tetradec-2-enoyl-[acp] + H2O (R04568, EC 4.2.1.59). Catalysed by 3-hydroxyacyl-[acyl-carrier-protein] dehydratase: fabZ.
24) trans-Tetradec-2-enoyl-[acp] => Tetradecanoyl-[acp]. Tetradecanoyl-[acp] + NAD+ <=> trans-Tetradec-2-enoyl-[acp] + NADH + H+ (R04966, EC 1.3.1.9). Catalysed by enoyl-[acyl-carrier protein] reductase II: fabK.
25) Tetradecanoyl-[acp] + Malonyl-[acyl-carrier protein] => 3-Oxohexadecanoyl-[acp]. Tetradecanoyl-[acp] + Malonyl-[acyl-carrier protein] <=> 3-Oxohexadecanoyl-[acp] + CO2 + Acyl-carrier protein (R04968, EC 2.3.1.179). Catalysed by 3-oxoacyl-[acyl-carrier-protein] synthase II: fabF.
26) 3-Oxohexadecanoyl-[acp] => (3R)-3-Hydroxypalmitoyl-[acyl-carrier protein]. (3R)-3-Hydroxypalmitoyl-[acyl-carrier protein] + NADP+ <=> 3-Oxohexadecanoyl-[acp] + NADPH + H+ (R04543, EC 1.1.1.100). Catalysed by 3-oxoacyl-[acyl-carrier protein] reductase: INT76_04005, fabG.
27) (3R)-3-Hydroxypalmitoyl-[acyl-carrier protein] => trans-Hexadec-2-enoyl-[acp]. (3R)-3-Hydroxypalmitoyl-[acyl-carrier protein] <=> trans-Hexadec-2-enoyl-[acp] + H2O (R04544, EC 4.2.1.59). Catalysed by 3-hydroxyacyl-[acyl-carrier-protein] dehydratase: fabZ.
28) trans-Hexadec-2-enoyl-[acp] => Hexadecanoyl-[acp]. Hexadecanoyl-[acp] + NAD+ <=> trans-Hexadec-2-enoyl-[acp] + NADH + H+ (R04969, EC 1.3.1.9). Catalysed by enoyl-[acyl-carrier protein] reductase II: fabK.

[Reaction sequence 2 (genes listed for only part of it)]
1) Acetyl-CoA => Malonyl-CoA. ATP + Acetyl-CoA + HCO3- <=> ADP + Orthophosphate + Malonyl-CoA (R00742, EC 6.4.1.2). Catalysed by acetyl-CoA carboxylase, biotin carboxylase subunit: INT76_05070; acetyl-CoA carboxylase carboxyl transferase subunit alpha: INT76_05060; acetyl-CoA carboxylase carboxyl transferase subunit beta: INT76_05065; acetyl-CoA carboxylase biotin carboxyl carrier protein: INT76_05080.
2) Malonyl-CoA => Malonyl-[acyl-carrier protein]. Malonyl-CoA + Acyl-carrier protein <=> CoA + Malonyl-[acyl-carrier protein] (R01626, EC 2.3.1.39). Catalysed by [acyl-carrier-protein] S-malonyltransferase: fabD (INT76_05095).
3) From the substrate of step 1: Acetyl-CoA => Acetyl-[acyl-carrier protein]. Reaction R01624. No gene is listed for this step.
4) Acetyl-[acyl-carrier protein] + Malonyl-[acyl-carrier protein] => Acetoacetyl-[acp]. Reaction R04355 (fabF), as in step 1 of reaction sequence 1.
* Alternative to steps 3-4: Acetyl-CoA + Malonyl-[acyl-carrier protein] => Acetoacetyl-[acp]. Acetyl-CoA + Malonyl-[acyl-carrier protein] <=> Acetoacetyl-[acp] + CoA + CO2 (R10707, EC 2.3.1.180). Catalysed by 3-oxoacyl-[acyl-carrier-protein] synthase III: INT76_05110.

[Further reactions]
* 3-Oxohexanoyl-CoA <=> Butanoyl-CoA + Acetyl-CoA. Acetyl-CoA + Butanoyl-CoA <=> CoA + 3-Oxohexanoyl-CoA (R01177, EC 2.3.1.9). Catalysed by acetyl-CoA C-acetyltransferase: INT76_03220, INT76_03610.
* Acetoacetyl-CoA <=> Acetyl-CoA. 2 Acetyl-CoA <=> CoA + Acetoacetyl-CoA (R00238, EC 2.3.1.9). Catalysed by acetyl-CoA C-acetyltransferase: INT76_03220, INT76_03610.
* Hexadecanoyl-[acp] => 3-Oxostearoyl-[acp]. Hexadecanoyl-[acp] + Malonyl-[acyl-carrier protein] <=> 3-Oxostearoyl-[acp] + Acyl-carrier protein + CO2 (R07762, EC 2.3.1.179). Catalysed by 3-oxoacyl-[acyl-carrier-protein] synthase II: fabF.
* 3-Oxostearoyl-[acp] => (3R)-3-Hydroxyoctadecanoyl-[acyl-carrier protein]. 3-Oxostearoyl-[acp] + NADPH + H+ <=> (3R)-3-Hydroxyoctadecanoyl-[acyl-carrier protein] + NADP+ (R07763, EC 1.1.1.100). Catalysed by 3-oxoacyl-[acyl-carrier protein] reductase: INT76_04005, fabG.
* (3R)-3-Hydroxyoctadecanoyl-[acyl-carrier protein] => (2E)-Octadecenoyl-[acp]. (3R)-3-Hydroxyoctadecanoyl-[acyl-carrier protein] <=> (2E)-Octadecenoyl-[acp] + H2O (R07764, EC 2.3.1.-, 4.2.1.-). Catalysed by 3-hydroxyacyl-[acyl-carrier-protein] dehydratase: fabZ.
* (2E)-Octadecenoyl-[acp] => Octadecanoyl-[acyl-carrier protein]. (2E)-Octadecenoyl-[acp] + NADH + H+ <=> Octadecanoyl-[acyl-carrier protein] + NAD+ (R07765, EC 1.3.1.9). Catalysed by enoyl-[acyl-carrier protein] reductase II: fabK.

The pathway described above: Fatty acid metabolism - Streptococcus oriscaviae
KEGG pathway sos01212
Class: Pathway map

[Modules complete in this genome]
* Fatty acid biosynthesis, initiation (M00082)
* Fatty acid biosynthesis, elongation (M00083)
